A KEGG organism pathway
Organism: Burkholderia vietnamiensis LMG 10929 (Prokaryotes > Bacteria > Betaproteobacteria > Burkholderia) (part 3 of 3)
Derived from the reference map by orthology, which does not show that the pathway is active here.

## Further reactions
N-Acetyl-L-glutamate 5-semialdehyde <=> N-Acetyl-L-glutamate 5-phosphate. N-Acetyl-L-glutamate 5-semialdehyde + Orthophosphate + NADP+ <=> N-Acetyl-L-glutamate 5-phosphate + NADPH + H+ (R03443, EC 1.2.1.38). Catalysed by N-acetyl-gamma-glutamyl-phosphate reductase: argC (AK36_4927), argC (AK36_530).
S-Adenosylmethioninamine + Putrescine <=> Spermidine. S-Adenosylmethioninamine + Putrescine <=> 5'-Methylthioadenosine + Spermidine (R01920, EC 2.5.1.16). Catalysed by spermidine synthase: AK36_196, AK36_5360.
sn-Glycerol 3-phosphate <=> Glycerone phosphate. sn-Glycerol 3-phosphate + NAD+ <=> Glycerone phosphate + NADH + H+ (R00842, EC 1.1.1.94). Catalysed by glycerol-3-phosphate dehydrogenase (NAD(P)+): AK36_1048.
sn-Glycerol 3-phosphate <=> Glycerone phosphate. sn-Glycerol 3-phosphate + NADP+ <=> Glycerone phosphate + NADPH + H+ (R00844, EC 1.1.1.94). Catalysed by glycerol-3-phosphate dehydrogenase (NAD(P)+): AK36_1048.
sn-Glycerol 3-phosphate <=> Glycerone phosphate. sn-Glycerol 3-phosphate + FAD <=> Glycerone phosphate + FADH2 (R00848, EC 1.1.5.3). Catalysed by glycerol-3-phosphate dehydrogenase: AK36_1214.
sn-Glycerol 3-phosphate <=> 1-Acyl-sn-glycerol 3-phosphate. Acyl phosphate + sn-Glycerol 3-phosphate <=> 1-Acyl-sn-glycerol 3-phosphate + Orthophosphate (R12241, EC 2.3.1.275). Catalysed by acyl phosphate:glycerol-3-phosphate acyltransferase: plsY (AK36_1343).
D-Ribulose 5-phosphate <=> D-Xylulose 5-phosphate (R01529, EC 5.1.3.1). Catalysed by ribulose-phosphate 3-epimerase: rpe (AK36_300).
2-Polyprenyl-6-methoxyphenol <=> 2-Polyprenyl-6-methoxy-1,4-benzoquinone. 2-Polyprenyl-6-methoxyphenol + Oxygen <=> 2-Polyprenyl-6-methoxy-1,4-benzoquinone + H2O (R08773, EC 1.14.13.-). Catalysed by 2-octaprenyl-6-methoxyphenol hydroxylase: AK36_147.
2-Polyprenyl-6-methoxy-1,4-benzoquinone <=> 2-Polyprenyl-3-methyl-6-methoxy-1,4-benzoquinone. 2-Polyprenyl-6-methoxy-1,4-benzoquinone + S-Adenosyl-L-methionine <=> 2-Polyprenyl-3-methyl-6-methoxy-1,4-benzoquinone + S-Adenosyl-L-homocysteine (R08774). Catalysed by demethylmenaquinone methyltransferase / 2-methoxy-6-polyprenyl-1,4-benzoquinol methylase: AK36_1164.
2-Polyprenyl-3-methyl-6-methoxy-1,4-benzoquinone <=> 2-Polyprenyl-3-methyl-5-hydroxy-6-methoxy-1,4-benzoquinone. 2-Polyprenyl-3-methyl-6-methoxy-1,4-benzoquinone + Reduced acceptor + Oxygen <=> 2-Polyprenyl-3-methyl-5-hydroxy-6-methoxy-1,4-benzoquinone + Acceptor + H2O (R08775, EC 1.14.13.-). Catalysed by 3-demethoxyubiquinol 3-hydroxylase: AK36_282.
D-Fructose 6-phosphate <=> D-Fructose 1,6-bisphosphate. ATP + D-Fructose 6-phosphate <=> ADP + D-Fructose 1,6-bisphosphate (R00756, EC 2.7.1.11). Catalysed by 6-phosphofructokinase 2: AK36_5736.
D-Fructose 1,6-bisphosphate <=> Glycerone phosphate + D-Glyceraldehyde 3-phosphate (R01068, EC 4.1.2.13). Catalysed by fructose-bisphosphate aldolase, class II: fba (AK36_1282).
D-Glyceraldehyde 3-phosphate <=> Glycerone phosphate (R01015, EC 5.3.1.1). Catalysed by triosephosphate isomerase (TIM): tpiA (AK36_1630).
D-Glyceraldehyde 3-phosphate <=> 3-Phospho-D-glyceroyl phosphate. D-Glyceraldehyde 3-phosphate + Orthophosphate + NAD+ <=> 3-Phospho-D-glyceroyl phosphate + NADH + H+ (R01061, EC 1.2.1.12). Catalysed by glyceraldehyde 3-phosphate dehydrogenase (phosphorylating): gap (AK36_194).
D-Glyceraldehyde 3-phosphate + D-Fructose 6-phosphate <=> D-Erythrose 4-phosphate + D-Xylulose 5-phosphate. D-Fructose 6-phosphate + D-Glyceraldehyde 3-phosphate <=> D-Erythrose 4-phosphate + D-Xylulose 5-phosphate (R01067, EC 2.2.1.1). Catalysed by transketolase: tkt (AK36_195).
D-Glyceraldehyde 3-phosphate + Sedoheptulose 7-phosphate <=> D-Xylulose 5-phosphate + D-Ribose 5-phosphate. Sedoheptulose 7-phosphate + D-Glyceraldehyde 3-phosphate <=> D-Ribose 5-phosphate + D-Xylulose 5-phosphate (R01641, EC 2.2.1.1). Catalysed by transketolase: tkt.
D-Ribose 5-phosphate <=> 5-Phospho-alpha-D-ribose 1-diphosphate. ATP + D-Ribose 5-phosphate <=> AMP + 5-Phospho-alpha-D-ribose 1-diphosphate (R01049, EC 2.7.6.1). Catalysed by ribose-phosphate pyrophosphokinase: prs (AK36_1096).
D-Ribose 5-phosphate <=> D-Ribulose 5-phosphate (R01056, EC 5.3.1.6). Catalysed by ribose 5-phosphate isomerase A: rpiA (AK36_2334).
D-Glyceraldehyde 3-phosphate + Sedoheptulose 7-phosphate <=> D-Erythrose 4-phosphate + D-Fructose 6-phosphate. Sedoheptulose 7-phosphate + D-Glyceraldehyde 3-phosphate <=> D-Erythrose 4-phosphate + D-Fructose 6-phosphate (R08575, EC 2.2.1.2). Catalysed by transaldolase: tal (AK36_1545).
D-Fructose 6-phosphate <=> D-Fructose 1,6-bisphosphate. D-Fructose 1,6-bisphosphate + H2O <=> D-Fructose 6-phosphate + Orthophosphate (R00762, EC 3.1.3.11). Catalysed by fructose-1,6-bisphosphatase I: AK36_2923.
2-Oxoadipate <=> Glutaryl-CoA. 2-Oxoadipate + CoA + NAD+ <=> Glutaryl-CoA + CO2 + NADH + H+ (R01933, EC 1.2.1.-). Catalysed by dihydrolipoyl dehydrogenase: lpdA; 2-oxoglutarate dehydrogenase E2 component (dihydrolipoamide succinyltransferase): sucB.
Glutaryl-CoA <=> Crotonoyl-CoA. Glutaryl-CoA + Electron-transferring flavoprotein <=> Crotonoyl-CoA + Reduced electron-transferring flavoprotein + CO2 (R02488, EC 1.3.8.6). Catalysed by glutaryl-CoA dehydrogenase: AK36_55.
Indole <=> L-Tryptophan. L-Serine + Indole <=> L-Tryptophan + H2O (R00674, EC 4.2.1.20). Catalysed by tryptophan synthase alpha chain: trpA; tryptophan synthase beta chain: trpB.
Urea <=> Urea-1-carboxylate. ATP + Urea + HCO3- <=> ADP + Orthophosphate + Urea-1-carboxylate (R00774, EC 6.3.4.6). Catalysed by urea/guanidine carboxylase: AK36_4856, uca (AK36_5070).
Urea-1-carboxylate <=> CO2. Urea-1-carboxylate + H2O <=> 2 CO2 + 2 Ammonia (R00005, EC 3.5.1.54). Catalysed by allophanate hydrolase: atzF (AK36_5071).
L-Arginine <=> Agmatine. L-Arginine <=> Agmatine + CO2 (R00566, EC 4.1.1.19). Catalysed by arginine decarboxylase: AK36_1476, adiA (AK36_3464).
Agmatine <=> Putrescine. Agmatine + H2O <=> Putrescine + Urea (R01157, EC 3.5.3.11). Catalysed by agmatinase: speB (AK36_3697).
Prephenate <=> 3-(4-Hydroxyphenyl)pyruvate. Prephenate + NAD+ <=> 3-(4-Hydroxyphenyl)pyruvate + CO2 + NADH + H+ (R01728, EC 1.3.1.12). Catalysed by prephenate dehydrogenase: AK36_2893.
Isocitrate <=> Oxalosuccinate. Isocitrate + NADP+ <=> Oxalosuccinate + NADPH + H+ (R01899, EC 1.1.1.42). Catalysed by isocitrate dehydrogenase: icd (AK36_1372), AK36_1373.
Oxalosuccinate <=> 2-Oxoglutarate. Oxalosuccinate <=> 2-Oxoglutarate + CO2 (R00268, EC 1.1.1.42). Catalysed by isocitrate dehydrogenase: icd, AK36_1373.
(S)-Malate <=> Fumarate. (S)-Malate <=> Fumarate + H2O (R01082, EC 4.2.1.2). Catalysed by fumarate hydratase, class I: AK36_1692; fumarate hydratase, class II: fumC (AK36_2847).
D-Glucose 1-phosphate <=> alpha-D-Glucose 6-phosphate (R00959, EC 5.4.2.2). Catalysed by phosphomannomutase / phosphoglucomutase: AK36_3034, AK36_5948.
alpha-D-Glucose 6-phosphate <=> beta-D-Glucose 6-phosphate (R02739, EC 5.3.1.9). Catalysed by glucose-6-phosphate isomerase: AK36_1968.
beta-D-Glucose 6-phosphate <=> D-Glucono-1,5-lactone 6-phosphate. beta-D-Glucose 6-phosphate + NADP+ <=> D-Glucono-1,5-lactone 6-phosphate + NADPH + H+ (R02736, EC 1.1.1.363, 1.1.1.49). Catalysed by glucose-6-phosphate 1-dehydrogenase: zwf (AK36_2975), zwf (AK36_3160).
D-Glucono-1,5-lactone 6-phosphate <=> 6-Phospho-D-gluconate. D-Glucono-1,5-lactone 6-phosphate + H2O <=> 6-Phospho-D-gluconate (R02035, EC 3.1.1.31). Catalysed by 6-phosphogluconolactonase: AK36_2976; 6-phosphogluconolactonase: AK36_1558, AK36_1713.
6-Phospho-D-gluconate <=> D-Ribulose 5-phosphate. 6-Phospho-D-gluconate + NADP+ <=> D-Ribulose 5-phosphate + CO2 + NADPH + H+ (R01528, EC 1.1.1.44). Catalysed by 6-phosphogluconate dehydrogenase: gnd (AK36_4424).
6-Phospho-D-gluconate <=> D-Ribulose 5-phosphate. 6-Phospho-D-gluconate + NAD+ <=> D-Ribulose 5-phosphate + CO2 + NADH + H+ (R10221, EC 1.1.1.343). Catalysed by 6-phosphogluconate dehydrogenase: gnd.
beta-D-Glucose 6-phosphate <=> D-Glucono-1,5-lactone 6-phosphate. beta-D-Glucose 6-phosphate + NAD+ <=> D-Glucono-1,5-lactone 6-phosphate + NADH + H+ (R10907, EC 1.1.1.363). Catalysed by glucose-6-phosphate 1-dehydrogenase: zwf.
alpha-D-Glucose 6-phosphate <=> beta-D-Fructose 6-phosphate (R02740, EC 5.3.1.9). Catalysed by glucose-6-phosphate isomerase: AK36_1968.
alpha-D-Glucose 6-phosphate <=> D-Fructose 6-phosphate (R13199, EC 5.3.1.9). Catalysed by glucose-6-phosphate isomerase: AK36_1968.
D-Glucose 1-phosphate <=> D-Glucose 6-phosphate (R08639, EC 5.4.2.2). Catalysed by phosphomannomutase / phosphoglucomutase: AK36_3034, AK36_5948.
D-Glucose 6-phosphate <=> D-Glucose. ATP + D-Glucose <=> ADP + D-Glucose 6-phosphate (R00299, EC 2.7.1.2). Catalysed by glucokinase: glk (AK36_2977).
D-Glucose <=> D-Glucono-1,5-lactone. D-Glucose + Quinone <=> D-Glucono-1,5-lactone + Hydroquinone (R00305, EC 1.1.5.9). Catalysed by glucose dehydrogenase: AK36_3808.
D-Gluconic acid <=> 6-Phospho-D-gluconate. ATP + D-Gluconic acid <=> ADP + 6-Phospho-D-gluconate (R01737, EC 2.7.1.12). Catalysed by gluconokinase: AK36_175.
D-Glucose 6-phosphate <=> D-Fructose 6-phosphate (R00771, EC 5.3.1.9). Catalysed by glucose-6-phosphate isomerase: AK36_1968.
1D-myo-Inositol 3-phosphate <=> myo-Inositol. 1D-myo-Inositol 3-phosphate + H2O <=> myo-Inositol + Orthophosphate (R01187, EC 3.1.3.25). Catalysed by myo-inositol-1(or 4)-monophosphatase: AK36_1802.
myo-Inositol <=> 2,4,6/3,5-Pentahydroxycyclohexanone. myo-Inositol + NAD+ <=> 2,4,6/3,5-Pentahydroxycyclohexanone + NADH + H+ (R01183, EC 1.1.1.18). Catalysed by myo-inositol 2-dehydrogenase / D-chiro-inositol 1-dehydrogenase: AK36_2552.
Starch <=> D-Glucose 1-phosphate. Starch + Orthophosphate <=> Amylose + D-Glucose 1-phosphate (R02111, EC 2.4.1.1). Catalysed by 4-alpha-glucanotransferase: malQ (AK36_5292).
Starch <=> Maltose + Dextrin. Starch <=> Dextrin + Maltose (R02112, EC 3.2.1.1). Catalysed by maltose alpha-D-glucosyltransferase / alpha-amylase: treS (AK36_5296).
Maltodextrin <=> Maltose. Maltodextrin + H2O <=> Maltose (R11262, EC 3.2.1.1). Catalysed by maltose alpha-D-glucosyltransferase / alpha-amylase: treS.
alpha,alpha-Trehalose <=> D-Glucose. alpha,alpha-Trehalose + H2O <=> 2 D-Glucose (R00010, EC 3.2.1.28). Catalysed by alpha,alpha-trehalase: AK36_3531.
L-Homoserine <=> O-Succinyl-L-homoserine. Succinyl-CoA + L-Homoserine <=> CoA + O-Succinyl-L-homoserine (R01777, EC 2.3.1.46). Catalysed by homoserine O-acetyltransferase/O-succinyltransferase: metX (AK36_818).
Succinate <=> Succinyl-CoA. ATP + Succinate + CoA <=> ADP + Orthophosphate + Succinyl-CoA (R00405, EC 6.2.1.5). Catalysed by succinyl-CoA synthetase alpha subunit: sucD (AK36_1262); succinyl-CoA synthetase beta subunit: sucC (AK36_1261).
Succinate <=> Fumarate. Quinone + Succinate <=> Hydroquinone + Fumarate (R02164, EC 1.3.5.1). Catalysed by succinate dehydrogenase flavoprotein subunit: sdhA (AK36_4397); succinate dehydrogenase iron-sulfur subunit: AK36_1418, AK36_2447, AK36_4396, AK36_5304; succinate dehydrogenase cytochrome b subunit: sdhC (AK36_4399); succinate dehydrogenase membrane anchor subunit: sdhD (AK36_4398).
Succinate <=> Succinyl-CoA. Succinyl-CoA + Acetate <=> Acetyl-CoA + Succinate (R10343, EC 2.8.3.18). Catalysed by succinyl-CoA:acetate CoA-transferase: AK36_4227.
L-Threonine <=> Glycine. L-Threonine <=> Glycine + Acetaldehyde (R00751, EC 4.1.2.48). Catalysed by threonine aldolase: AK36_3114.
L-Threonine <=> 2-Oxobutanoate. L-Threonine <=> 2-Oxobutanoate + Ammonia (R00996, EC 4.3.1.19). Catalysed by threonine dehydratase: ilvA, psdht; L-serine/L-threonine ammonia-lyase: AK36_2689.
Penicillin <=> Penicilloic acid. Penicillin + H2O <=> Penicilloic acid (R06363, EC 3.5.2.6). Catalysed by beta-lactamase class A: bla (AK36_3450), AK36_3768, AK36_4179.
Fe-coproporphyrin III <=> Coproporphyrin III. Fe-coproporphyrin III + 2 H+ <=> Coproporphyrin III + Fe2+ (R11329, EC 4.99.1.9). Catalysed by protoporphyrin/coproporphyrin ferrochelatase: hemH.
Aminofructose 6-phosphate <=> Iminoerythrose 4-phosphate. Aminofructose 6-phosphate + D-Ribose 5-phosphate <=> Iminoerythrose 4-phosphate + Sedoheptulose 7-phosphate (R06590, EC 2.2.1.1). Catalysed by transketolase: tkt.
AMP <=> ADP. ATP + AMP <=> 2 ADP (R00127, EC 2.7.4.3). Catalysed by adenylate kinase: adk (AK36_1351).
IMP <=> 1-(5'-Phosphoribosyl)-5-formamido-4-imidazolecarboxamide. IMP + H2O <=> 1-(5'-Phosphoribosyl)-5-formamido-4-imidazolecarboxamide (R01127, EC 3.5.4.10). Catalysed by phosphoribosylaminoimidazolecarboxamide formyltransferase / IMP cyclohydrolase: purH (AK36_150).
IMP <=> Xanthosine 5'-phosphate. IMP + NAD+ + H2O <=> Xanthosine 5'-phosphate + NADH + H+ (R01130, EC 1.1.1.205). Catalysed by IMP dehydrogenase: guaB (AK36_1907).
Xanthosine 5'-phosphate <=> Xanthine. Xanthosine 5'-phosphate + Diphosphate <=> Xanthine + 5-Phospho-alpha-D-ribose 1-diphosphate (R02142, EC 2.4.2.8). Catalysed by hypoxanthine phosphoribosyltransferase: AK36_239.
Xanthosine 5'-phosphate <=> Xanthosine. Xanthosine 5'-phosphate + H2O <=> Xanthosine + Orthophosphate (R02719, EC 3.1.3.5). Catalysed by 5'/3'-nucleotidase: surE (AK36_2094).
Xanthosine <=> Xanthine. Xanthosine + Orthophosphate <=> Xanthine + alpha-D-Ribose 1-phosphate (R02297, EC 2.4.2.1). Catalysed by purine/pyrimidine-nucleoside phosphorylase: AK36_3815.
L-Asparagine <=> L-Aspartate. L-Asparagine + H2O <=> L-Aspartate + Ammonia (R00485, EC 3.5.1.1). Catalysed by L-asparaginase: AK36_2009; L-asparaginase / beta-aspartyl-peptidase: AK36_4199.
Sulfate <=> Adenylyl sulfate. ATP + Sulfate <=> Diphosphate + Adenylyl sulfate (R00529, EC 2.7.7.4). Catalysed by sulfate adenylyltransferase subunit 1: cysN (AK36_1439); sulfate adenylyltransferase subunit 2: cysD (AK36_1438).
L-Asparagine <=> L-Aspartate. ATP + L-Aspartate + L-Glutamine + H2O <=> AMP + Diphosphate + L-Asparagine + L-Glutamate (R00578, EC 6.3.5.4). Catalysed by asparagine synthase (glutamine-hydrolysing): asnB (AK36_3553).
N-Acetylornithine <=> L-Ornithine. N-Acetylornithine + H2O <=> Acetate + L-Ornithine (R00669, EC 3.5.1.16). Catalysed by acetylornithine deacetylase: argE (AK36_1933), argE (AK36_5170).
Ethanol <=> Acetaldehyde. Ethanol + NADP+ <=> Acetaldehyde + NADPH + H+ (R00746, EC 1.1.1.2). Catalysed by alcohol dehydrogenase (NADP+): AK36_813.
Ethanol <=> Acetaldehyde. Ethanol + NAD+ <=> Acetaldehyde + NADH + H+ (R00754, EC 1.1.1.1). Catalysed by alcohol dehydrogenase: AK36_2168; S-(hydroxymethyl)glutathione dehydrogenase / alcohol dehydrogenase: AK36_5894; alcohol dehydrogenase, propanol-preferring: AK36_2168, adhA (AK36_3880), AK36_5766.
5-Phosphoribosylamine <=> 5-Phospho-alpha-D-ribose 1-diphosphate. 5-Phosphoribosylamine + Diphosphate + L-Glutamate <=> L-Glutamine + 5-Phospho-alpha-D-ribose 1-diphosphate + H2O (R01072, EC 2.4.2.14). Catalysed by amidophosphoribosyltransferase: purF (AK36_4368).
L-Leucine <=> 4-Methyl-2-oxopentanoate. L-Leucine + 2-Oxoglutarate <=> 4-Methyl-2-oxopentanoate + L-Glutamate (R01090, EC 2.6.1.42). Catalysed by branched-chain amino acid aminotransferase: ilvE.
Butanoyl-CoA <=> Crotonoyl-CoA. Butanoyl-CoA + NAD+ <=> Crotonoyl-CoA + NADH + H+ (R01171, EC 1.3.1.44). Catalysed by enoyl-[acyl-carrier protein] reductase / trans-2-enoyl-CoA reductase (NAD+): AK36_3125.
Butanoyl-CoA <=> Crotonoyl-CoA. Butanoyl-CoA + FAD <=> FADH2 + Crotonoyl-CoA (R01175, EC 1.3.8.7). Catalysed by acyl-CoA dehydrogenase: AK36_4136, AK36_4833, AK36_5253.
Phenyllactate <=> Phenylpyruvate. Phenyllactate + NAD+ <=> Phenylpyruvate + NADH + H+ (R01370, EC 1.1.1.237). Catalysed by hydroxycarboxylate dehydrogenase B: AK36_3467.
Phenyllactate <=> Phenylpyruvate. Phenyllactate + NADP+ <=> Phenylpyruvate + NADPH + H+ (R01371, EC 1.1.1.237). Catalysed by hydroxycarboxylate dehydrogenase B: AK36_3467.
alpha-D-Glucose <=> beta-D-Glucose (R01602, EC 5.1.3.3). Catalysed by aldose 1-epimerase: AK36_206, AK36_5138, AK36_5889.
beta-D-Glucose <=> beta-D-Glucose 6-phosphate. ATP + beta-D-Glucose <=> ADP + beta-D-Glucose 6-phosphate (R01600, EC 2.7.1.2). Catalysed by glucokinase: glk.
Apo-[acyl-carrier protein] <=> Acyl-carrier protein. CoA + Apo-[acyl-carrier protein] <=> Adenosine 3',5'-bisphosphate + Acyl-carrier protein (R01625, EC 2.7.8.7). Catalysed by holo-[acyl-carrier protein] synthase: acpS (AK36_2798).
alpha-D-Glucose <=> alpha-D-Glucose 6-phosphate. ATP + alpha-D-Glucose <=> ADP + alpha-D-Glucose 6-phosphate (R01786, EC 2.7.1.2). Catalysed by glucokinase: glk.
N-Acetylornithine <=> N-Acetyl-L-glutamate 5-semialdehyde. N-Acetylornithine + 2-Oxoglutarate <=> N-Acetyl-L-glutamate 5-semialdehyde + L-Glutamate (R02283, EC 2.6.1.11). Catalysed by acetylornithine/N-succinyldiaminopimelate aminotransferase: argD (AK36_1405).
Prunasin <=> Mandelonitrile. Prunasin + H2O <=> Mandelonitrile + D-Glucose (R02558, EC 3.2.1.21). Catalysed by beta-glucosidase: AK36_4153.
(R,R)-Butane-2,3-diol <=> (R)-Acetoin. (R,R)-Butane-2,3-diol + NAD+ <=> (R)-Acetoin + NADH + H+ (R02946, EC 1.1.1.4). Catalysed by (R,R)-butanediol dehydrogenase / meso-butanediol dehydrogenase / diacetyl reductase: AK36_3830; meso-butanediol dehydrogenase / (S,S)-butanediol dehydrogenase / diacetyl reductase: AK36_2077.
Prunasin <=> Amygdalin. Prunasin + D-Glucose <=> Amygdalin + H2O (R02985, EC 3.2.1.21). Catalysed by beta-glucosidase: AK36_4153.
(S)-3-Hydroxybutanoyl-CoA <=> Crotonoyl-CoA. (S)-3-Hydroxybutanoyl-CoA <=> Crotonoyl-CoA + H2O (R03026, EC 4.2.1.150, 4.2.1.17). Catalysed by enoyl-CoA hydratase: AK36_291; short-chain-enoyl-CoA hydratase: AK36_4344.
(S)-2-Methylbutanoyl-CoA <=> 2-Methylbut-2-enoyl-CoA. (S)-2-Methylbutanoyl-CoA + Acceptor <=> 2-Methylbut-2-enoyl-CoA + Reduced acceptor (R03172, EC 1.3.8.7). Catalysed by acyl-CoA dehydrogenase: AK36_4136, AK36_4833, AK36_5253.
(R)-3-(4-Hydroxyphenyl)lactate <=> 3-(4-Hydroxyphenyl)pyruvate. (R)-3-(4-Hydroxyphenyl)lactate + NAD+ <=> 3-(4-Hydroxyphenyl)pyruvate + NADH + H+ (R03337, EC 1.1.1.237). Catalysed by hydroxycarboxylate dehydrogenase B: AK36_3467.
(R)-3-(4-Hydroxyphenyl)lactate <=> 3-(4-Hydroxyphenyl)pyruvate. (R)-3-(4-Hydroxyphenyl)lactate + NADP+ <=> 3-(4-Hydroxyphenyl)pyruvate + NADPH + H+ (R03339, EC 1.1.1.237). Catalysed by hydroxycarboxylate dehydrogenase B: AK36_3467.
(S,S)-Butane-2,3-diol <=> (S)-Acetoin. (S,S)-Butane-2,3-diol + NAD+ <=> (S)-Acetoin + NADH + H+ (R03707, EC 1.1.1.76). Catalysed by meso-butanediol dehydrogenase / (S,S)-butanediol dehydrogenase / diacetyl reductase: AK36_2077.
5-Phosphoribosylamine <=> 5'-Phosphoribosylglycinamide. ATP + 5-Phosphoribosylamine + Glycine <=> ADP + Orthophosphate + 5'-Phosphoribosylglycinamide (R04144, EC 6.3.4.13). Catalysed by phosphoribosylamine---glycine ligase: purD (AK36_1586).
5'-Phosphoribosylglycinamide <=> 5'-Phosphoribosyl-N-formylglycinamide. 10-Formyltetrahydrofolate + 5'-Phosphoribosylglycinamide <=> Tetrahydrofolate + 5'-Phosphoribosyl-N-formylglycinamide (R04325, EC 2.1.2.2). Catalysed by phosphoribosylglycinamide formyltransferase 1: purN (AK36_1386).
5'-Phosphoribosyl-N-formylglycinamide <=> 2-(Formamido)-N1-(5'-phosphoribosyl)acetamidine. ATP + 5'-Phosphoribosyl-N-formylglycinamide + L-Glutamine + H2O <=> ADP + Orthophosphate + 2-(Formamido)-N1-(5'-phosphoribosyl)acetamidine + L-Glutamate (R04463, EC 6.3.5.3). Catalysed by phosphoribosylformylglycinamidine synthase: purL (AK36_1971).
2-(Formamido)-N1-(5'-phosphoribosyl)acetamidine <=> Aminoimidazole ribotide. ATP + 2-(Formamido)-N1-(5'-phosphoribosyl)acetamidine <=> ADP + Orthophosphate + Aminoimidazole ribotide (R04208, EC 6.3.3.1). Catalysed by phosphoribosylformylglycinamidine cyclo-ligase: purM (AK36_83).
Aminoimidazole ribotide <=> 5-Carboxyamino-1-(5-phospho-D-ribosyl)imidazole. ATP + Aminoimidazole ribotide + HCO3- <=> ADP + Orthophosphate + 5-Carboxyamino-1-(5-phospho-D-ribosyl)imidazole (R07404, EC 6.3.4.18). Catalysed by 5-(carboxyamino)imidazole ribonucleotide synthase: purK (AK36_1285).
5-Carboxyamino-1-(5-phospho-D-ribosyl)imidazole <=> 1-(5-Phospho-D-ribosyl)-5-amino-4-imidazolecarboxylate (R07405, EC 5.4.99.18). Catalysed by 5-(carboxyamino)imidazole ribonucleotide mutase: purE (AK36_1284).
1-(5-Phospho-D-ribosyl)-5-amino-4-imidazolecarboxylate <=> 1-(5'-Phosphoribosyl)-5-amino-4-(N-succinocarboxamide)-imidazole. ATP + 1-(5-Phospho-D-ribosyl)-5-amino-4-imidazolecarboxylate + L-Aspartate <=> ADP + Orthophosphate + 1-(5'-Phosphoribosyl)-5-amino-4-(N-succinocarboxamide)-imidazole (R04591, EC 6.3.2.6). Catalysed by phosphoribosylaminoimidazole-succinocarboxamide synthase: purC (AK36_1283).
1-(5'-Phosphoribosyl)-5-amino-4-(N-succinocarboxamide)-imidazole <=> 1-(5'-Phosphoribosyl)-5-amino-4-imidazolecarboxamide. 1-(5'-Phosphoribosyl)-5-amino-4-(N-succinocarboxamide)-imidazole <=> Fumarate + 1-(5'-Phosphoribosyl)-5-amino-4-imidazolecarboxamide (R04559, EC 4.3.2.2). Catalysed by adenylosuccinate lyase: purB (AK36_174).
1-(5'-Phosphoribosyl)-5-amino-4-imidazolecarboxamide <=> 1-(5'-Phosphoribosyl)-5-formamido-4-imidazolecarboxamide. 10-Formyltetrahydrofolate + 1-(5'-Phosphoribosyl)-5-amino-4-imidazolecarboxamide <=> Tetrahydrofolate + 1-(5'-Phosphoribosyl)-5-formamido-4-imidazolecarboxamide (R04560, EC 2.1.2.3). Catalysed by phosphoribosylaminoimidazolecarboxamide formyltransferase / IMP cyclohydrolase: purH.
5'-Phosphoribosylglycinamide <=> 5'-Phosphoribosyl-N-formylglycinamide. Formate + ATP + 5'-Phosphoribosylglycinamide <=> ADP + Orthophosphate + 5'-Phosphoribosyl-N-formylglycinamide (R06974, EC 6.3.1.21). Catalysed by phosphoribosylglycinamide formyltransferase 2: purT (AK36_1561).
(2S,3S)-3-Hydroxy-2-methylbutanoyl-CoA <=> 2-Methylbut-2-enoyl-CoA. (2S,3S)-3-Hydroxy-2-methylbutanoyl-CoA <=> 2-Methylbut-2-enoyl-CoA + H2O (R04204, EC 4.2.1.17). Catalysed by enoyl-CoA hydratase: AK36_291.
2-Octaprenyl-6-methoxy-1,4-benzoquinone <=> 2-Octaprenyl-3-methyl-6-methoxy-1,4-benzoquinone. 2-Octaprenyl-6-methoxy-1,4-benzoquinone + S-Adenosyl-L-methionine <=> 2-Octaprenyl-3-methyl-6-methoxy-1,4-benzoquinone + S-Adenosyl-L-homocysteine (R04990). Catalysed by demethylmenaquinone methyltransferase / 2-methoxy-6-polyprenyl-1,4-benzoquinol methylase: AK36_1164.
Ethanol <=> Acetaldehyde. Ethanol + 2 Ferricytochrome c <=> 2 Ferrocytochrome c + Acetaldehyde + 2 H+ (R05198, EC 1.1.2.8). Catalysed by alcohol dehydrogenase (cytochrome c): AK36_5998.
2-Octaprenyl-3-methyl-5-hydroxy-6-methoxy-1,4-benzoquinone <=> Ubiquinone-8. 2-Octaprenyl-3-methyl-5-hydroxy-6-methoxy-1,4-benzoquinone + S-Adenosyl-L-methionine <=> Ubiquinone-8 + S-Adenosyl-L-homocysteine (R05614, EC 2.1.1.64). Catalysed by 2-polyprenyl-6-hydroxyphenyl methylase / 3-demethylubiquinone-9 3-methyltransferase: ubiG.
Diplopterol <=> Squalene. Squalene + H2O <=> Diplopterol (R07323, EC 4.2.1.129). Catalysed by squalene-hopene/tetraprenyl-beta-curcumene cyclase: shc (AK36_4901).
Ethanol <=> Acetaldehyde. Ethanol + Ubiquinone <=> Acetaldehyde + Ubiquinol (R09479, EC 1.1.5.5). Catalysed by alcohol dehydrogenase (quinone), cytochrome c subunit: AK36_3961, AK36_4124, AK36_5314.
meso-2,3-Butanediol <=> (S)-Acetoin. meso-2,3-Butanediol + NAD+ <=> (S)-Acetoin + NADH + H+ (R10504, EC 1.1.1.-). Catalysed by (R,R)-butanediol dehydrogenase / meso-butanediol dehydrogenase / diacetyl reductase: AK36_3830.
meso-2,3-Butanediol <=> (R)-Acetoin. meso-2,3-Butanediol + NAD+ <=> (R)-Acetoin + NADH + H+ (R10505, EC 1.1.1.-). Catalysed by meso-butanediol dehydrogenase / (S,S)-butanediol dehydrogenase / diacetyl reductase: AK36_2077.
UDP-glucose <=> D-Glucose 1-phosphate. UTP + D-Glucose 1-phosphate <=> Diphosphate + UDP-glucose (R00289, EC 2.7.7.9). Catalysed by UTP--glucose-1-phosphate uridylyltransferase: galU (AK36_2541), galU (AK36_4357), galU (AK36_5957).
D-Fructose <=> D-Fructose 6-phosphate. ATP + D-Fructose <=> ADP + D-Fructose 6-phosphate (R00760, EC 2.7.1.4). Catalysed by fructokinase: AK36_1311, AK36_938.
UDP-glucose <=> alpha,alpha'-Trehalose 6-phosphate. UDP-glucose + alpha-D-Glucose 6-phosphate <=> UDP + alpha,alpha'-Trehalose 6-phosphate (R02737, EC 2.4.1.15). Catalysed by trehalose 6-phosphate synthase: otsA (AK36_1511), otsA (AK36_2770), otsA (AK36_3877).
alpha,alpha'-Trehalose 6-phosphate <=> alpha,alpha-Trehalose. alpha,alpha'-Trehalose 6-phosphate + H2O <=> alpha,alpha-Trehalose + Orthophosphate (R02778, EC 3.1.3.12). Catalysed by trehalose 6-phosphate phosphatase: otsB (AK36_2771).
Prephytoene diphosphate <=> all-trans-Phytoene + Diphosphate (R07270, EC 2.5.1.32). Catalysed by 15-cis-phytoene synthase: hpnD.
Enzyme N6-(dihydrolipoyl)lysine + NAD+ <=> Enzyme N6-(lipoyl)lysine + NADH + H+ (R07618, EC 1.8.1.4). Catalysed by dihydrolipoyl dehydrogenase: lpdA.

## Other genes on the map
plsX (AK36_2816): fatty acid/phospholipid synthesis protein PlsX [K03621; EC 2.3.1.274]
AK36_1310: short chain dehydrogenase family protein [K08261; EC 1.1.99.21, 1.1.99.22]
AK36_2258: FAD-NAD(P)-binding family protein [K10531; EC 1.14.13.195, 1.14.13.196]

The pathway described above: Biosynthesis of secondary metabolites - Burkholderia vietnamiensis LMG 10929
KEGG pathway bve01110

## Modules complete in this genome
Valine/isoleucine biosynthesis, pyruvate => valine / 2-oxobutanoate => isoleucine (M00019)
Shikimate pathway, phosphoenolpyruvate + erythrose-4P => chorismate (M00022)
Tryptophan biosynthesis, chorismate => tryptophan (M00023)
Phenylalanine biosynthesis, chorismate => phenylpyruvate => phenylalanine (M00024)
Histidine biosynthesis, PRPP => histidine (M00026)
Glyoxylate cycle (M00012)
Ubiquinone biosynthesis, prokaryotes, chorismate (+ polyprenyl-PP) => ubiquinol (M00117)
Pantothenate biosynthesis, valine/L-aspartate => pantothenate (M00119)
Threonine biosynthesis, aspartate => homoserine => threonine (M00018)
Heme biosynthesis, plants and bacteria, glutamate => heme (M00121)
Leucine biosynthesis, 2-oxoisovalerate => 2-oxoisocaproate (M00432)
